Pantothenate and CoA biosynthesis in Actinoplanes friuliensis DSM 7358
Subsystem of KBase model GCF_000494755.1, a genome-scale metabolic model of Actinoplanes friuliensis DSM 7358. It holds 11 reactions and 11 genes.
The model file names no subsystems; reactions are grouped by the subsystem or pathway that their identifiers have in BiGG, VMH, KEGG or MetaCyc, so a group may be only a fragment of its pathway.

1. CoA:apo-[acyl-carrier-protein] pantetheinephosphotransferase, EC 2.7.8.-, 2.7.8.7
   CoA + apo-ACP <=> Adenosine 3-5-bisphosphate + ACP  (cytosol)
   Genes: AFR_RS04880

2. ATP:pantothenate 4'-phosphotransferase, EC 2.7.1.33
   ATP + PAN <=> ADP + H+ + 4-phosphopantothenate  (cytosol)
   Genes: AFR_RS41580 or (AFR_RS17300 and AFR_RS23940)

3. (R)-4'-Phosphopantothenate:L-cysteine ligase, EC 6.3.2.5
   CTP + L-Cysteine + 4-phosphopantothenate => PPi + CMP + 2 H+ + (R)-4'-Phosphopantothenoyl-L-cysteine  (cytosol)
   Genes: AFR_RS30730

4. N-[(R)-4'-Phosphopantothenoyl]-L-cysteine carboxy-lyase, EC 4.1.1.36
   H+ + (R)-4'-Phosphopantothenoyl-L-cysteine => CO2 + Phosphopantetheine  (cytosol)
   Genes: AFR_RS30730

5. ATP:pantetheine-4'-phosphate adenylyltransferase, EC 2.7.7.3
   ATP + Phosphopantetheine <=> PPi + Dephospho-CoA  (cytosol)
   Genes: AFR_RS29920 and AFR_RS36725

6. ATP:dephospho-CoA 3'-phosphotransferase, EC 2.7.1.24
   ATP + Dephospho-CoA => ADP + CoA + H+  (cytosol)
   Genes: AFR_RS10560

7. (R)-4'-Phosphopantothenate:L-cysteine ligase, EC 6.3.2.5, 6.3.2.51
   ATP + L-Cysteine + 4-phosphopantothenate => PPi + AMP + 2 H+ + (R)-4'-Phosphopantothenoyl-L-cysteine  (cytosol)
   Genes: AFR_RS30730

8. (R)-Pantoate:NADP+ 2-oxidoreductase, EC 1.1.1.169
   NADP + Pantoate <=> NADPH + H+ + 2-Dehydropantoate  (cytosol)
   Genes: AFR_RS37070

9. 5,10-Methylenetetrahydrofolate:3-methyl-2-oxobutanoate hydroxymethyltransferase, EC 2.1.2.11
   H2O + 3-Methyl-2-oxobutanoate + 5-10-Methylenetetrahydrofolate <=> Tetrahydrofolate + 2-Dehydropantoate  (cytosol)
   Genes: AFR_RS09140

10. 2,3-Dihydroxy-3-methylbutanoate:NADP+ oxidoreductase (isomerizing), EC 1.1.1.86
   NADPH + H+ + ALCTT <=> NADP + 2,3-Dihydroxy-isovalerate  (cytosol)
   Genes: AFR_RS37070

11. 2,3-Dihydroxy-3-methylbutanoate hydro-lyase, EC 4.2.1.9
   2,3-Dihydroxy-isovalerate => H2O + 3-Methyl-2-oxobutanoate  (cytosol)
   Genes: AFR_RS37090